Vitamin B2 metabolism in Lactobacillus reuteri MM4 1A
Subsystem of AGORA2 Lactobacillus reuteri MM4 1A, a genome-scale metabolic model of Lactobacillus reuteri MM4 1A, version 2.01. It holds 13 reactions and 13 genes.
Reactions are grouped by the subsystem they have in other AGORA2 strains.

reaction | equation | compartment | EC | gene rule | PMID
3,4-Dihydroxy-2-butanone-4-phosphate synthase | D-ribulose 5-phosphate(2-) => 3,4-dihydroxy-2-butanone 4-phosphate + Formate + H+ | cytoplasm | 4.1.99.12 | 548485.3.1222_6.peg | -
riboflavin synthase | 4-(1-D-Ribitylamino)-5-aminouracil + 3,4-dihydroxy-2-butanone 4-phosphate => 6,7-Dimethyl-8-(1-D-ribityl)lumazine + 2 H2O + phosphate | cytoplasm | 2.5.1.9 | 548485.3.1223_8.peg | -
riboflavin synthase | 2 6,7-Dimethyl-8-(1-D-ribityl)lumazine => 4-(1-D-Ribitylamino)-5-aminouracil + Riboflavin | cytoplasm | 2.5.1.9 | 548485.3.1221_10.peg | -
Riboflavin Kinase | ATP + Riboflavin => ADP + FMN + H+ | cytoplasm | 2.7.1.26 | 548485.3.1090_17_19.peg | -
FMN Adenylyltransferase | ATP + FMN + H+ => FAD + Diphosphate | cytoplasm | 2.7.7.2 | 548485.3.1090_17_19.peg | -
FMN reductase | FMN + H+ + NADPH => Reduced FMN + NADP+ | cytoplasm | 1.5.1.29 | 548485.3.peg.703 | -
diaminohydroxyphosphoribosylaminopryrimidine deaminase (25drapp) | 2,5-Diamino-6-(ribosylamino)-4-(3H)-pyrimidinone 5-phosphate + H2O + H+ => 5-Amino-6-(5-phosphoribosylamino)uracil + Ammonium | cytoplasm | 3.5.4.26 | 548485.3.1220_2_5.peg | -
5-amino-6-(5-phosphoribosylamino)uracil reductase | 5-Amino-6-(5-phosphoribosylamino)uracil + H+ + NADPH => 5-Amino-6-(5-phosphoribitylamino)uracil + NADP+ | cytoplasm | 1.1.1.193 | 548485.3.1220_2_5.peg | -
Ferroxidase | 4 Fe2+ + 4 H+ + O2 => 4 Fe3+ + 2 H2O | cytoplasm | 1.16.3.1 | 548485.3.peg.189 or 548485.3.peg.838 | -
GTP cyclohydrolase II | GTP + 3 H2O => 2,5-Diamino-6-hydroxy-4-(5-phosphoribosylamino)-pyrimidine + Formate + 2 H+ + Diphosphate | cytoplasm | 3.5.4.25 | 548485.3.1222_6.peg | -
diaminohydroxyphosphoribosylaminopyrimidine deaminase | 2,5-Diamino-6-hydroxy-4-(5-phosphoribosylamino)-pyrimidine + H2O + H+ => 5-Amino-6-(5-phosphoribosylamino)uracil + Ammonium | cytoplasm | 3.5.4.26 | 548485.3.peg.1220 | -
GTP diphosphokinase | ATP + GTP => AMP + Guanosine 3-diphosphate 5-triphosphate + H+ | cytoplasm | 2.7.6.5 | 548485.3.peg.1112 or 548485.3.peg.1857 or 548485.3.peg.283 | -
5-Nucleotidase (dTMP) | H2O + NMN => phosphate + N-Ribosylnicotinamide | cytoplasm | 3.1.3.35, 3.1.3.5, 3.1.3.89 | 548485.3.peg.964 | -

Genes: 548485.3.1220_2_5.peg, 548485.3.1222_6.peg, 548485.3.peg.1220, 548485.3.peg.189, 548485.3.peg.838, 548485.3.1090_17_19.peg, 548485.3.peg.703, 548485.3.peg.1112, 548485.3.peg.1857, 548485.3.peg.283, 548485.3.peg.964, 548485.3.1223_8.peg, 548485.3.1221_10.peg